Pathway: Biosynthesis of cofactors - Kushneria phosphatilytica (part 1 of 2)
KEGG pathway kuy01240
Organism: Kushneria phosphatilytica (Prokaryotes > Bacteria > other Gammaproteobacteria > Kushneria)
The steps and any description are KEGG's general ones. This genome's genes are matched to them by orthology.
Class: Pathway map

[Heme biosynthesis, plants and bacteria, glutamate => heme (module M00121, complete in this genome)]
1) L-Glutamate => L-Glutamyl-tRNA(Glu). tRNA(Glu) + L-Glutamate + ATP <=> L-Glutamyl-tRNA(Glu) + Diphosphate + AMP (R05578, EC 6.1.1.17). Catalysed by glutamyl-tRNA synthetase: FY550_05915.
2) L-Glutamyl-tRNA(Glu) => (S)-4-Amino-5-oxopentanoate. L-Glutamyl-tRNA(Glu) + NADPH + H+ <=> (S)-4-Amino-5-oxopentanoate + tRNA(Glu) + NADP+ (R04109, EC 1.2.1.70). Catalysed by glutamyl-tRNA reductase: FY550_10285.
3) (S)-4-Amino-5-oxopentanoate => 5-Aminolevulinate. 5-Aminolevulinate <=> (S)-4-Amino-5-oxopentanoate (R02272, EC 5.4.3.8). Catalysed by glutamate-1-semialdehyde 2,1-aminomutase: hemL (FY550_16685).
4) 5-Aminolevulinate => Porphobilinogen. 2 5-Aminolevulinate <=> Porphobilinogen + 2 H2O (R00036, EC 4.2.1.24). Catalysed by porphobilinogen synthase: hemB (FY550_12950).
5) Porphobilinogen => Hydroxymethylbilane. 4 Porphobilinogen + H2O <=> Hydroxymethylbilane + 4 Ammonia (R00084, EC 2.5.1.61). Catalysed by hydroxymethylbilane synthase: hemC (FY550_00755).
6) Hydroxymethylbilane => Uroporphyrinogen III. Hydroxymethylbilane <=> Uroporphyrinogen III + H2O (R03165, EC 4.2.1.75). Catalysed by uroporphyrinogen-III synthase: FY550_00760.
7) Uroporphyrinogen III => Coproporphyrinogen III. Uroporphyrinogen III <=> Coproporphyrinogen III + 4 CO2 (R03197, EC 4.1.1.37). Catalysed by uroporphyrinogen decarboxylase: hemE (FY550_00365).
8) Coproporphyrinogen III => Protoporphyrinogen IX. Coproporphyrinogen III + Oxygen <=> Protoporphyrinogen IX + 2 CO2 + 2 H2O (R03220, EC 1.3.3.3). Catalysed by coproporphyrinogen III oxidase: hemF (FY550_03405).
9) Protoporphyrinogen IX => Protoporphyrin. Protoporphyrinogen IX + 3 Oxygen <=> Protoporphyrin + 3 Hydrogen peroxide (R03222, EC 1.3.3.4). Catalysed by protoporphyrinogen/coproporphyrinogen III oxidase: hemG (FY550_04570). Alternatively: Protoporphyrinogen IX + 3 Acceptor <=> Protoporphyrin + 3 Reduced acceptor (R12605, EC 1.3.99.-). Catalysed by protoporphyrinogen IX oxidase: FY550_16670.
10) Protoporphyrin => Heme. Protoporphyrin + Fe2+ <=> Heme + 2 H+ (R00310, EC 4.98.1.1). Catalysed by protoporphyrin/coproporphyrin ferrochelatase: FY550_05065.

[Cobalamin biosynthesis, cobyrinate a,c-diamide => cobalamin (module M00122, complete in this genome)]
1) Cob(II)yrinate a,c diamide => Adenosyl cobyrinate a,c diamide. 2 ATP + 2 Cob(II)yrinate a,c diamide + [Reduced NADPH---hemoprotein reductase] <=> 2 Triphosphate + 2 Adenosyl cobyrinate a,c diamide + [Oxidized NADPH---hemoprotein reductase] (R12184, EC 2.5.1.17). Catalysed by cob(I)alamin adenosyltransferase: cobO (FY550_06575), cobO (FY550_07835).
2) Adenosyl cobyrinate a,c diamide => Adenosyl cobyrinate hexaamide. Adenosyl cobyrinate a,c diamide + 4 L-Glutamine + 4 ATP + 4 H2O <=> Adenosyl cobyrinate hexaamide + 4 L-Glutamate + 4 Orthophosphate + 4 ADP (R05225, EC 6.3.5.10). Catalysed by adenosylcobyric acid synthase: FY550_07810.
3) Adenosyl cobyrinate hexaamide => Adenosyl cobinamide. ATP + Adenosyl cobyrinate hexaamide + (R)-1-Aminopropan-2-ol <=> ADP + Orthophosphate + Adenosyl cobinamide (R07302, EC 6.3.1.10). Catalysed by cobalamin biosynthesis protein CobC: FY550_07870; adenosylcobinamide-phosphate synthase: FY550_07865.
4) Adenosyl cobinamide => Adenosyl cobinamide phosphate. Adenosyl cobinamide + ATP <=> Adenosyl cobinamide phosphate + ADP (R05221, EC 2.7.1.156). Catalysed by adenosylcobinamide kinase / adenosylcobinamide-phosphate guanylyltransferase: cobU (FY550_07855). Alternatively: Adenosyl cobinamide + GTP <=> Adenosyl cobinamide phosphate + GDP (R06558, EC 2.7.1.156). Catalysed by adenosylcobinamide kinase / adenosylcobinamide-phosphate guanylyltransferase: cobU.
* Alternative to steps 3-4: Adenosyl cobyrinate hexaamide => Adenosyl cobinamide phosphate. Adenosyl cobyrinate hexaamide + D-1-Aminopropan-2-ol O-phosphate + ATP <=> Adenosyl cobinamide phosphate + ADP + Orthophosphate (R06529, EC 6.3.1.10). Catalysed by cobalamin biosynthesis protein CobC: FY550_07870; adenosylcobinamide-phosphate synthase: FY550_07865.
5) Adenosyl cobinamide phosphate => Adenosine-GDP-cobinamide. Adenosyl cobinamide phosphate + GTP <=> Adenosine-GDP-cobinamide + Diphosphate (R05222, EC 2.7.7.62). Catalysed by adenosylcobinamide kinase / adenosylcobinamide-phosphate guanylyltransferase: cobU.
6) New starting compound: Dimethylbenzimidazole => N1-(5-Phospho-alpha-D-ribosyl)-5,6-dimethylbenzimidazole. Nicotinate D-ribonucleotide + Dimethylbenzimidazole <=> Nicotinate + N1-(5-Phospho-alpha-D-ribosyl)-5,6-dimethylbenzimidazole + H+ (R04148, EC 2.4.2.21). Catalysed by nicotinate-nucleotide--dimethylbenzimidazole phosphoribosyltransferase: cobT (FY550_07845).
7) N1-(5-Phospho-alpha-D-ribosyl)-5,6-dimethylbenzimidazole => alpha-Ribazole. N1-(5-Phospho-alpha-D-ribosyl)-5,6-dimethylbenzimidazole + H2O <=> alpha-Ribazole + Orthophosphate (R04594, EC 3.1.3.73). Catalysed by alpha-ribazole phosphatase: FY550_07860.
8) Adenosine-GDP-cobinamide + alpha-Ribazole => Cobamide coenzyme. Cobamide coenzyme + GMP <=> Adenosine-GDP-cobinamide + alpha-Ribazole (R05223, EC 2.7.8.26). Catalysed by adenosylcobinamide-GDP ribazoletransferase: cobS (FY550_07850).

[Riboflavin biosynthesis, plants and bacteria, GTP => riboflavin/FMN/FAD (module M00125, complete in this genome)]
1) GTP => 2,5-Diamino-6-(5-phospho-D-ribosylamino)pyrimidin-4(3H)-one. GTP + 4 H2O <=> Formate + 2,5-Diamino-6-(5-phospho-D-ribosylamino)pyrimidin-4(3H)-one + 2 Orthophosphate (R00425, EC 3.5.4.25). Catalysed by GTP cyclohydrolase II: ribA (FY550_00360), ribA (FY550_09535); 3,4-dihydroxy 2-butanone 4-phosphate synthase / GTP cyclohydrolase II: FY550_11935.
2) 2,5-Diamino-6-(5-phospho-D-ribosylamino)pyrimidin-4(3H)-one => 5-Amino-6-(5'-phosphoribosylamino)uracil. 2,5-Diamino-6-(5-phospho-D-ribosylamino)pyrimidin-4(3H)-one + H2O <=> 5-Amino-6-(5'-phosphoribosylamino)uracil + Ammonia (R03459, EC 3.5.4.26). Catalysed by diaminohydroxyphosphoribosylaminopyrimidine deaminase / 5-amino-6-(5-phosphoribosylamino)uracil reductase: FY550_09530, ribD (FY550_11940).
3) 5-Amino-6-(5'-phosphoribosylamino)uracil => 5-Amino-6-(5'-phospho-D-ribitylamino)uracil. 5-Amino-6-(5'-phospho-D-ribitylamino)uracil + NADP+ <=> 5-Amino-6-(5'-phosphoribosylamino)uracil + NADPH + H+ (R03458, EC 1.1.1.193). Catalysed by diaminohydroxyphosphoribosylaminopyrimidine deaminase / 5-amino-6-(5-phosphoribosylamino)uracil reductase: FY550_09530, ribD.
4) 5-Amino-6-(5'-phospho-D-ribitylamino)uracil => 5-Amino-6-(1-D-ribitylamino)uracil. 5-Amino-6-(5'-phospho-D-ribitylamino)uracil + H2O <=> 5-Amino-6-(1-D-ribitylamino)uracil + Orthophosphate (R07280, EC 3.1.3.104). Catalysed by FMN hydrolase / 5-amino-6-(5-phospho-D-ribitylamino)uracil phosphatase: FY550_00720.
5) New starting compound: D-Ribulose 5-phosphate => L-3,4-Dihydroxybutan-2-one 4-phosphate. D-Ribulose 5-phosphate <=> L-3,4-Dihydroxybutan-2-one 4-phosphate + Formate (R07281, EC 4.1.99.12). Catalysed by 3,4-dihydroxy 2-butanone 4-phosphate synthase / GTP cyclohydrolase II: FY550_11935.
6) 5-Amino-6-(1-D-ribitylamino)uracil + L-3,4-Dihydroxybutan-2-one 4-phosphate => 6,7-Dimethyl-8-(D-ribityl)lumazine. 5-Amino-6-(1-D-ribitylamino)uracil + L-3,4-Dihydroxybutan-2-one 4-phosphate <=> 6,7-Dimethyl-8-(D-ribityl)lumazine + 2 H2O + Orthophosphate (R04457, EC 2.5.1.78). Catalysed by 6,7-dimethyl-8-ribityllumazine synthase: ribE (FY550_11930).
7) 6,7-Dimethyl-8-(D-ribityl)lumazine => Riboflavin. 2 6,7-Dimethyl-8-(D-ribityl)lumazine <=> Riboflavin + 5-Amino-6-(1-D-ribitylamino)uracil (R00066, EC 2.5.1.9). Catalysed by riboflavin synthase: FY550_09020.
8) Riboflavin => FMN. ATP + Riboflavin <=> ADP + FMN (R00549, EC 2.7.1.26). Catalysed by riboflavin kinase / FMN adenylyltransferase: ribF (FY550_13740).
9) FMN => FAD. ATP + FMN <=> Diphosphate + FAD (R00161, EC 2.7.7.2). Catalysed by riboflavin kinase / FMN adenylyltransferase: ribF.

[Ubiquinone biosynthesis, prokaryotes, chorismate (+ polyprenyl-PP) => ubiquinol (module M00117, complete in this genome)]
1) Chorismate <=> 4-Hydroxybenzoate. 4-Hydroxybenzoate + Pyruvate <=> Chorismate (R01302, EC 4.1.3.40). Catalysed by chorismate lyase: FY550_16485.
2) 4-Hydroxybenzoate + all-trans-Polyprenyl diphosphate => 4-Hydroxy-3-polyprenylbenzoate. all-trans-Polyprenyl diphosphate + 4-Hydroxybenzoate <=> 4-Hydroxy-3-polyprenylbenzoate + Diphosphate (R05000, EC 2.5.1.39). Catalysed by 4-hydroxybenzoate polyprenyltransferase: FY550_16490.
3) 4-Hydroxy-3-polyprenylbenzoate => 2-Polyprenylphenol. 2-Polyprenylphenol + CO2 <=> 4-Hydroxy-3-polyprenylbenzoate (R04985, EC 4.1.1.98). Catalysed by 4-hydroxy-3-polyprenylbenzoate decarboxylase: ubiD (FY550_12980); flavin prenyltransferase: FY550_15890.
4) 2-Polyprenylphenol => 2-Polyprenyl-6-hydroxyphenol. 2-Polyprenylphenol + NADPH + H+ + Oxygen <=> 2-Polyprenyl-6-hydroxyphenol + NADP+ + H2O (R08768, EC 1.14.13.240). Catalysed by 2-polyprenylphenol 6-hydroxylase: FY550_00230.
5) 2-Polyprenyl-6-hydroxyphenol => 2-Polyprenyl-6-methoxyphenol. 2-Polyprenyl-6-hydroxyphenol + S-Adenosyl-L-methionine <=> 2-Polyprenyl-6-methoxyphenol + S-Adenosyl-L-homocysteine (R08769, EC 2.1.1.222). Catalysed by 2-polyprenyl-6-hydroxyphenyl methylase / 3-demethylubiquinone-9 3-methyltransferase: ubiG (FY550_08245).
6) 2-Polyprenyl-6-methoxyphenol => 2-Methoxy-6-all-trans-polyprenyl-1,4-benzoquinol. 2-Polyprenyl-6-methoxyphenol + Oxygen <=> 2-Methoxy-6-all-trans-polyprenyl-1,4-benzoquinol + H2O (R12658, EC 1.14.13.-). Catalysed by 2-octaprenyl-6-methoxyphenol hydroxylase: ubiH (FY550_00225).
7) 2-Methoxy-6-all-trans-polyprenyl-1,4-benzoquinol => 5-Methoxy-2-methyl-3-(all-trans-polyprenyl)benzene-1,4-diol. S-Adenosyl-L-methionine + 2-Methoxy-6-all-trans-polyprenyl-1,4-benzoquinol <=> S-Adenosyl-L-homocysteine + 5-Methoxy-2-methyl-3-(all-trans-polyprenyl)benzene-1,4-diol (R09737, EC 2.1.1.201). Catalysed by demethylmenaquinone methyltransferase / 2-methoxy-6-polyprenyl-1,4-benzoquinol methylase: ubiE (FY550_12910).
8) 5-Methoxy-2-methyl-3-(all-trans-polyprenyl)benzene-1,4-diol => 3-Demethylubiquinol. 5-Methoxy-2-methyl-3-(all-trans-polyprenyl)benzene-1,4-diol + Reduced acceptor + Oxygen <=> 3-Demethylubiquinol + Acceptor + H2O (R12067, EC 1.14.99.60). Catalysed by 3-demethoxyubiquinol 3-hydroxylase: FY550_00110; 3-demethoxyubiquinol 3-hydroxylase: coq7 (FY550_05130).
9) 3-Demethylubiquinol => Ubiquinol. S-Adenosyl-L-methionine + 3-Demethylubiquinol <=> S-Adenosyl-L-homocysteine + Ubiquinol (R12657, EC 2.1.1.64). Catalysed by 2-polyprenyl-6-hydroxyphenyl methylase / 3-demethylubiquinone-9 3-methyltransferase: ubiG.

[Tetrahydrofolate biosynthesis, GTP => THF (module M00126, complete in this genome)]
1) GTP => Formamidopyrimidine nucleoside triphosphate. GTP + H2O <=> Formamidopyrimidine nucleoside triphosphate (R00428, EC 3.5.4.16). Catalysed by GTP cyclohydrolase IA: folE (FY550_07000); GTP cyclohydrolase IB: FY550_05655.
2) Formamidopyrimidine nucleoside triphosphate => 2,5-Diaminopyrimidine nucleoside triphosphate. Formamidopyrimidine nucleoside triphosphate + H2O <=> 2,5-Diaminopyrimidine nucleoside triphosphate + Formate (R05046, EC 3.5.4.16). Catalysed by GTP cyclohydrolase IA: folE; GTP cyclohydrolase IB: FY550_05655.
3) 2,5-Diaminopyrimidine nucleoside triphosphate <=> 2,5-Diamino-6-(5'-triphosphoryl-3',4'-trihydroxy-2'-oxopentyl)-amino-4-oxopyrimidine (R05048, EC 3.5.4.16). Catalysed by GTP cyclohydrolase IA: folE; GTP cyclohydrolase IB: FY550_05655.
4) 2,5-Diamino-6-(5'-triphosphoryl-3',4'-trihydroxy-2'-oxopentyl)-amino-4-oxopyrimidine => 7,8-Dihydroneopterin 3'-triphosphate. 7,8-Dihydroneopterin 3'-triphosphate + H2O <=> 2,5-Diamino-6-(5'-triphosphoryl-3',4'-trihydroxy-2'-oxopentyl)-amino-4-oxopyrimidine (R04639, EC 3.5.4.16). Catalysed by GTP cyclohydrolase IA: folE; GTP cyclohydrolase IB: FY550_05655.
5) 7,8-Dihydroneopterin 3'-triphosphate => Dihydroneopterin phosphate. Reaction R04638. No gene is listed for this step.
6) Dihydroneopterin phosphate => 7,8-Dihydroneopterin. Reaction R04621. No gene is listed for this step.
* Alternative to steps 5-6: 7,8-Dihydroneopterin 3'-triphosphate => 7,8-Dihydroneopterin. 7,8-Dihydroneopterin 3'-triphosphate + 3 H2O <=> 7,8-Dihydroneopterin + 3 Orthophosphate (R04620, EC 3.1.3.1). Catalysed by alkaline phosphatase D: FY550_01290.
7) 7,8-Dihydroneopterin => 6-(Hydroxymethyl)-7,8-dihydropterin. 7,8-Dihydroneopterin <=> Glycolaldehyde + 6-(Hydroxymethyl)-7,8-dihydropterin (R03504, EC 4.1.2.25). Catalysed by 7,8-dihydroneopterin aldolase/epimerase/oxygenase: folB (FY550_05200).
8) 6-(Hydroxymethyl)-7,8-dihydropterin => 6-Hydroxymethyl-7,8-dihydropterin diphosphate. ATP + 6-(Hydroxymethyl)-7,8-dihydropterin <=> AMP + 6-Hydroxymethyl-7,8-dihydropterin diphosphate (R03503, EC 2.7.6.3). Catalysed by 2-amino-4-hydroxy-6-hydroxymethyldihydropteridine diphosphokinase: folK (FY550_05195), folK (FY550_14240).
9) From the product of step 7: 6-(Hydroxymethyl)-7,8-dihydropterin => Dihydropteroate. 6-(Hydroxymethyl)-7,8-dihydropterin + 4-Aminobenzoate <=> Dihydropteroate + H2O (R03066, EC 2.5.1.15). Catalysed by dihydropteroate synthase: folP (FY550_14320).
10) From the product of step 8: 6-Hydroxymethyl-7,8-dihydropterin diphosphate => Dihydropteroate. 6-Hydroxymethyl-7,8-dihydropterin diphosphate + 4-Aminobenzoate <=> Diphosphate + Dihydropteroate (R03067, EC 2.5.1.15). Catalysed by dihydropteroate synthase: folP.
11) Dihydropteroate => Dihydrofolate. ATP + Dihydropteroate + L-Glutamate <=> ADP + Orthophosphate + Dihydrofolate (R02237, EC 6.3.2.12, 6.3.2.17). Catalysed by dihydrofolate synthase / folylpolyglutamate synthase: folC (FY550_06500).
12) Dihydrofolate <=> Tetrahydrofolate. Tetrahydrofolate + NAD+ <=> Dihydrofolate + NADH + H+ (R00936, EC 1.5.1.3). Catalysed by dihydrofolate reductase: FY550_11780. Alternatively: Tetrahydrofolate + NADP+ <=> Dihydrofolate + NADPH + H+ (R00939, EC 1.5.1.3). Catalysed by dihydrofolate reductase: FY550_11780.

[Pyrimidine ribonucleotide biosynthesis, UMP => UDP/UTP,CDP/CTP (module M00052, complete in this genome)]
1) UMP <=> UDP. ATP + UMP <=> ADP + UDP (R00158, EC 2.7.4.22). Catalysed by uridylate kinase: pyrH (FY550_13075).
2) UDP <=> UTP. ATP + UDP <=> ADP + UTP (R00156, EC 2.7.4.6). Catalysed by nucleoside-diphosphate kinase: FY550_03465.
3) UTP => CTP. ATP + UTP + Ammonia <=> ADP + Orthophosphate + CTP (R00571, EC 6.3.4.2). Catalysed by CTP synthase: FY550_04120. Alternatively: ATP + UTP + L-Glutamine + H2O <=> ADP + Orthophosphate + CTP + L-Glutamate (R00573, EC 6.3.4.2). Catalysed by CTP synthase: FY550_04120.
4) CTP <=> CDP. ATP + CDP <=> ADP + CTP (R00570, EC 2.7.4.6). Catalysed by nucleoside-diphosphate kinase: FY550_03465.

[Coenzyme A biosynthesis, pantothenate => CoA (module M00120, complete in this genome)]
1) Pantothenate => D-4'-Phosphopantothenate. ATP + Pantothenate <=> ADP + D-4'-Phosphopantothenate (R03018, EC 2.7.1.33). Catalysed by type III pantothenate kinase: FY550_14095.
2) D-4'-Phosphopantothenate => (R)-4'-Phosphopantothenoyl-L-cysteine. CTP + D-4'-Phosphopantothenate + L-Cysteine <=> CMP + Diphosphate + (R)-4'-Phosphopantothenoyl-L-cysteine (R04231, EC 6.3.2.5). Catalysed by phosphopantothenoylcysteine decarboxylase / phosphopantothenate---cysteine ligase: FY550_13220.
3) (R)-4'-Phosphopantothenoyl-L-cysteine => Pantetheine 4'-phosphate. (R)-4'-Phosphopantothenoyl-L-cysteine <=> Pantetheine 4'-phosphate + CO2 (R03269, EC 4.1.1.36). Catalysed by phosphopantothenoylcysteine decarboxylase / phosphopantothenate---cysteine ligase: FY550_13220.
4) Pantetheine 4'-phosphate => Dephospho-CoA. ATP + Pantetheine 4'-phosphate <=> Diphosphate + Dephospho-CoA (R03035, EC 2.7.7.3). Catalysed by pantetheine-phosphate adenylyltransferase: coaD (FY550_02795).
5) Dephospho-CoA => CoA. ATP + Dephospho-CoA <=> ADP + CoA (R00130, EC 2.7.1.24). Catalysed by dephospho-CoA kinase: FY550_09855.

[Biotin biosynthesis, pimeloyl-ACP/CoA => biotin (module M00123, complete in this genome)]
1) Pimeloyl-[acyl-carrier protein] => 8-Amino-7-oxononanoate. Pimeloyl-[acyl-carrier protein] + L-Alanine <=> 8-Amino-7-oxononanoate + Acyl-carrier protein + CO2 (R10124, EC 2.3.1.47). Catalysed by 8-amino-7-oxononanoate synthase: bioF (FY550_01900).
2) New starting compound: Pimeloyl-CoA => 8-Amino-7-oxononanoate. Pimeloyl-CoA + L-Alanine <=> 8-Amino-7-oxononanoate + CoA + CO2 (R03210, EC 2.3.1.47). Catalysed by 8-amino-7-oxononanoate synthase: bioF.
3) 8-Amino-7-oxononanoate => 7,8-Diaminononanoate. S-Adenosyl-L-methionine + 8-Amino-7-oxononanoate <=> S-Adenosyl-4-methylthio-2-oxobutanoate + 7,8-Diaminononanoate (R03231, EC 2.6.1.62). Catalysed by adenosylmethionine---8-amino-7-oxononanoate aminotransferase: FY550_01920.
4) 7,8-Diaminononanoate => Dethiobiotin. ATP + 7,8-Diaminononanoate + CO2 <=> ADP + Orthophosphate + Dethiobiotin (R03182, EC 6.3.3.3). Catalysed by dethiobiotin synthetase: bioD (FY550_01915).
5) Dethiobiotin => Biotin. Dethiobiotin + Sulfur donor + 2 S-Adenosyl-L-methionine + 2 e- + 2 H+ <=> Biotin + 2 L-Methionine + 2 5'-Deoxyadenosine (R01078, EC 2.8.1.6). Catalysed by biotin synthase: bioB (FY550_01895).

[Molybdenum cofactor biosynthesis, GTP => molybdenum cofactor (module M00880, complete in this genome)]
1) GTP => (8S)-3',8-Cyclo-7,8-dihydroguanosine 5'-triphosphate. GTP + S-Adenosyl-L-methionine + Reduced acceptor <=> (8S)-3',8-Cyclo-7,8-dihydroguanosine 5'-triphosphate + 5'-Deoxyadenosine + L-Methionine + Acceptor (R09394, EC 4.1.99.22). Catalysed by GTP 3',8-cyclase: moaA (FY550_08975).
2) (8S)-3',8-Cyclo-7,8-dihydroguanosine 5'-triphosphate => Precursor Z. (8S)-3',8-Cyclo-7,8-dihydroguanosine 5'-triphosphate + H2O <=> Precursor Z + Diphosphate (R11372, EC 4.6.1.17). Catalysed by cyclic pyranopterin monophosphate synthase: moaC (FY550_08985).
3) Precursor Z => Molybdopterin. Precursor Z + 2 Thiocarboxy-[sulfur-carrier protein] <=> Molybdopterin + 2 Sulfur-carrier protein (R09395, EC 2.8.1.12). Catalysed by molybdopterin synthase catalytic subunit: moaE (FY550_08980).
4) Molybdopterin => Adenylated molybdopterin. ATP + Molybdopterin <=> Diphosphate + Adenylated molybdopterin (R09726, EC 2.7.7.75). Catalysed by molybdopterin adenylyltransferase: moaB (FY550_08045).
5) Adenylated molybdopterin => Molybdoenzyme molybdenum cofactor. Adenylated molybdopterin + Molybdate <=> Molybdoenzyme molybdenum cofactor + AMP + H2O (R09735, EC 2.10.1.1). Catalysed by molybdopterin molybdotransferase: FY550_08040.

[Adenine ribonucleotide biosynthesis, IMP => ADP,ATP (module M00049, complete in this genome)]
1) IMP => N6-(1,2-Dicarboxyethyl)-AMP. GTP + IMP + L-Aspartate <=> GDP + Orthophosphate + N6-(1,2-Dicarboxyethyl)-AMP (R01135, EC 6.3.4.4). Catalysed by adenylosuccinate synthase: FY550_11180.
2) N6-(1,2-Dicarboxyethyl)-AMP => AMP. N6-(1,2-Dicarboxyethyl)-AMP <=> Fumarate + AMP (R01083, EC 4.3.2.2). Catalysed by adenylosuccinate lyase: purB (FY550_11070).
3) AMP => ADP. ATP + AMP <=> 2 ADP (R00127, EC 2.7.4.3). Catalysed by adenylate kinase: FY550_04880.
4) ADP => ATP. ATP + NDP <=> ADP + Nucleoside triphosphate (R00331, EC 2.7.4.6). Catalysed by nucleoside-diphosphate kinase: FY550_03465.

[Lipoic acid biosynthesis, plants and bacteria, octanoyl-ACP => dihydrolipoyl-E2/H (module M00881, complete in this genome)]
1) Octanoyl-[acp] => [Lipoyl-carrier protein E2]-N6-octanoyl-L-lysine. Octanoyl-[acp] + Lipoyl-carrier protein E2 <=> [Lipoyl-carrier protein E2]-N6-octanoyl-L-lysine + Acyl-carrier protein (R12427, EC 2.3.1.181). Catalysed by lipoyl(octanoyl) transferase: lipB (FY550_07130).
2) [Lipoyl-carrier protein E2]-N6-octanoyl-L-lysine => Enzyme N6-(dihydrolipoyl)lysine. [Lipoyl-carrier protein E2]-N6-octanoyl-L-lysine + [Fe-S] cluster scaffold protein carrying a [4Fe-4S]2+ cluster + 2 S-Adenosyl-L-methionine + 2 Reduced [2Fe-2S] ferredoxin + 8 H+ <=> Enzyme N6-(dihydrolipoyl)lysine + [Fe-S] cluster scaffold protein + 2 Hydrogen sulfide + 4 Fe2+ + 2 L-Methionine + 2 5'-Deoxyadenosine + 2 Oxidized [2Fe-2S] ferredoxin (R12423, EC 2.8.1.8). Catalysed by lipoyl synthase: lipA (FY550_07135).
3) From the substrate of step 1: Octanoyl-[acp] => [Glycine cleavage system H]-N6-octanoyl-L-lysine. Octanoyl-[acp] + Glycine cleavage system H <=> [Glycine cleavage system H]-N6-octanoyl-L-lysine + Acyl-carrier protein (R12428, EC 2.3.1.181). Catalysed by lipoyl(octanoyl) transferase: lipB.
4) [Glycine cleavage system H]-N6-octanoyl-L-lysine => Dihydrolipoylprotein. [Glycine cleavage system H]-N6-octanoyl-L-lysine + [Fe-S] cluster scaffold protein carrying a [4Fe-4S]2+ cluster + 2 S-Adenosyl-L-methionine + 2 Reduced [2Fe-2S] ferredoxin + 8 H+ <=> Dihydrolipoylprotein + [Fe-S] cluster scaffold protein + 2 Hydrogen sulfide + 4 Fe2+ + 2 L-Methionine + 2 5'-Deoxyadenosine + 2 Oxidized [2Fe-2S] ferredoxin (R12424, EC 2.8.1.8). Catalysed by lipoyl synthase: lipA.

[Glutathione biosynthesis, glutamate => glutathione (module M00118, complete in this genome)]
1) L-Glutamate => gamma-L-Glutamyl-L-cysteine. ATP + L-Glutamate + L-Cysteine <=> ADP + Orthophosphate + gamma-L-Glutamyl-L-cysteine (R00894, EC 6.3.2.2). Catalysed by glutamate---cysteine ligase: FY550_11825.
2) gamma-L-Glutamyl-L-cysteine => Glutathione. ATP + gamma-L-Glutamyl-L-cysteine + Glycine <=> ADP + Orthophosphate + Glutathione (R00497, EC 6.3.2.3). Catalysed by glutathione synthase: gshB (FY550_00275).

[Cobalamin biosynthesis, anaerobic, uroporphyrinogen III => sirohydrochlorin => cobyrinate a,c-diamide (module M00924, partly present)]
1) Uroporphyrinogen III => Precorrin 2. 2 S-Adenosyl-L-methionine + Uroporphyrinogen III <=> 2 S-Adenosyl-L-homocysteine + Precorrin 2 (R03194, EC 2.1.1.107). Catalysed by uroporphyrin-III C-methyltransferase: cobA (FY550_01315), cobA (FY550_06615); uroporphyrin-III C-methyltransferase: FY550_00765.
2) Precorrin 2 => Sirohydrochlorin. Reaction R03947. No gene is listed for this step.
3) Sirohydrochlorin => Cobalt-sirohydrochlorin. Sirohydrochlorin + Cobalt ion <=> Cobalt-sirohydrochlorin + 2 H+ (R05807, EC 4.99.1.3). Catalysed by sirohydrochlorin cobaltochelatase: FY550_13830.
4) Cobalt-sirohydrochlorin => Cobalt-factor III. Cobalt-sirohydrochlorin + S-Adenosyl-L-methionine <=> Cobalt-factor III + S-Adenosyl-L-homocysteine (R05808, EC 2.1.1.151). Catalysed by precorrin-2/cobalt-factor-2 C20-methyltransferase: FY550_01105.
5) Cobalt-factor III => Cobalt-precorrin 4. S-Adenosyl-L-methionine + Cobalt-factor III + Reduced acceptor <=> S-Adenosyl-L-homocysteine + Cobalt-precorrin 4 + Acceptor (R11580, EC 2.1.1.272). Catalysed by precorrin-3B C17-methyltransferase / cobalt-factor III methyltransferase: FY550_01110.
6) Cobalt-precorrin 4 => Cobalt-precorrin 5A. Cobalt-precorrin 4 + S-Adenosyl-L-methionine <=> Cobalt-precorrin 5A + S-Adenosyl-L-homocysteine (R05810, EC 2.1.1.271). Catalysed by precorrin-4/cobalt-precorrin-4 C11-methyltransferase: cobM (FY550_01195).
7) Cobalt-precorrin 5A => Cobalt-precorrin 5B. Cobalt-precorrin 5A + H2O <=> Cobalt-precorrin 5B + Acetaldehyde (R07772, EC 3.7.1.12). Catalysed by cobalt-precorrin 5A hydrolase: FY550_07825.
8) Cobalt-precorrin 5B => Cobalt-precorrin 6. Cobalt-precorrin 5B + S-Adenosyl-L-methionine <=> Cobalt-precorrin 6 + S-Adenosyl-L-homocysteine (R07773, EC 2.1.1.195). Catalysed by cobalt-precorrin-5B (C1)-methyltransferase: FY550_01220.
9) Cobalt-precorrin 6 => Cobalt-dihydro-precorrin 6. Cobalt-precorrin 6 + NADH + H+ <=> Cobalt-dihydro-precorrin 6 + NAD+ (R05812, EC 1.3.1.106). Catalysed by precorrin-6A/cobalt-precorrin-6A reductase: FY550_01115.
10) Cobalt-dihydro-precorrin 6 => Cobalt-precorrin 7. Cobalt-dihydro-precorrin 6 + S-Adenosyl-L-methionine <=> Cobalt-precorrin 7 + S-Adenosyl-L-homocysteine + CO2 (R07774, EC 2.1.1.196). Catalysed by precorrin-6B C5,15-methyltransferase / cobalt-precorrin-6B C5,C15-methyltransferase: cbiE (FY550_01190).
